2026801.0 (lanl/friendlyNets): Reactions with no subsystem (part 1 of 2)
Organism: Verrucomicrobiales bacterium
232 reactions and 224 genes.

- fa6 + ATP + CoA => AMP + fa6coa + PPi in the cytosol. FACOAL160(ISO) (EC 6.2.1.3), encoded by HBJ84811.1 or HBJ86395.1.
- 1-isohexadecanoyl-sn-glycerol 3-phosphate + fa6coa => CoA + H+ + 1,2-diisohexadecanoyl-sn-glycerol 3-phosphate in the cytosol. isohexadecanoyl-1-acylglycerol-3-phosphate O-acyltransferase (EC 2.3.1.51), encoded by HBJ87825.1.
- 1,2-diisohexadecanoyl-sn-glycerol 3-phosphate + CTP => PPi + H+ + CDP-1,2-diisohexadecanoylglycerol in the cytosol. isohexadecanoyl-phosphatidate cytidylyltransferase (EC 2.7.7.41), encoded by HBJ84215.1 or HBJ87826.1 or HBJ82775.1.
- CDP-1,2-diisohexadecanoylglycerol + L-Serine => Diisohexadecanoylphosphatidylserine + CMP + 2 H+ in the cytosol. isohexadecanoyl-CDPdiacylglycerol-serine O-phosphatidyltransferase (EC 2.7.8.8), encoded by HBJ86643.1.
- 2 H+ + Diisohexadecanoylphosphatidylserine => Diisohexadecanoylphosphatidylethanolamine + CO2 in the cytosol. isohexadecanoyl-phosphatidylserine decarboxylase (EC 4.1.1.65), encoded by HBJ87078.1.
- Glycerol-3-phosphate + CDP-1,2-diisohexadecanoylglycerol <=> Diisohexadecanoylphosphatidylglycerophosphate + CMP in the cytosol. isohexadecanoyl-CDPdiacylglycerol:sn-glycerol-3-phosphate 3-phosphatidyltransferase (EC 2.7.8.5), encoded by HBJ87061.1 or HBJ87592.1 or HBJ87827.1 or HBJ84442.1.
- NAD + (S,S)-2,3-Butanediol <=> NADH + (S)-Acetoin + H+ in the cytosol. (S,S)-Butane-2,3-diol:NAD+ oxidoreductase, encoded by HBJ84854.1.
- Myristoyl-ACP + CoA <=> Myristoyl-CoA + ACP in the cytosol. [Acyl-carrier-protein] acetyltransferase, encoded by HBJ87173.1 or HBJ82930.1.
- H+ + Myristoyl-CoA + 1-tetradecanoyl-sn-glycerol 3-phosphate => CoA + 1,2-ditetradecanoyl-sn-glycerol 3-phosphate in the cytosol. myristoyl-1-acylglycerol-3-phosphate O-acyltransferase (EC 2.3.1.51), encoded by HBJ87825.1.
- CTP + 1,2-ditetradecanoyl-sn-glycerol 3-phosphate => PPi + H+ + CDP-1,2-ditetradecanoylglycerol in the cytosol. CDP-diacylglycerol synthetase (n-C14:0) (EC 2.7.7.41), encoded by HBJ84215.1 or HBJ87826.1 or HBJ82775.1.
- CDP-1,2-ditetradecanoylglycerol + L-Serine => phosphatidylserine ditetradecanoyl + CMP + 2 H+ in the cytosol. Phosphatidylserine syntase (n-C14:0) (EC 2.7.8.8), encoded by HBJ86643.1.
- 2 H+ + phosphatidylserine ditetradecanoyl => phosphatidylethanolamine ditetradecanoyl + CO2 in the cytosol. Phosphatidylserine decarboxylase (n-C14:0) (EC 4.1.1.65), encoded by HBJ87078.1.
- Glycerol-3-phosphate + CDP-1,2-ditetradecanoylglycerol <=> Phosphatidylglycerophosphate ditetradecanoyl + CMP in the cytosol. Phosphatidylglycerol synthase (n-C14:0) (EC 2.7.8.5), encoded by HBJ87061.1 or HBJ87592.1 or HBJ87827.1 or HBJ84442.1.
- Octodecanoyl-ACP + CoA + H+ <=> strcoa + ACP in the cytosol. stearyl-ACP:[acyl-carrier-protein] transferase (EC 2.3.1.3), encoded by HBJ87173.1 or HBJ82930.1.
- 1-octadecanoyl-sn-glycerol 3-phosphate + H+ + strcoa => 1,2-dioctadecanoyl-sn-glycerol 3-phosphate + CoA in the cytosol. stearoyl-1-acylglycerol-3-phosphate O-acyltransferase (EC 2.3.1.51), encoded by HBJ87825.1.
- CTP + 1,2-dioctadecanoyl-sn-glycerol 3-phosphate => CDP-1,2-dioctadecanoylglycerol + PPi + H+ in the cytosol. CDP-diacylglycerol synthetase (n-C18:0) (EC 2.7.7.41), encoded by HBJ84215.1 or HBJ87826.1 or HBJ82775.1.
- L-Serine + CDP-1,2-dioctadecanoylglycerol => CMP + 2 H+ + phosphatidylserine dioctadecanoyl in the cytosol. Phosphatidylserine syntase (n-C18:0) (EC 2.7.8.8), encoded by HBJ86643.1.
- phosphatidylserine dioctadecanoyl + 2 H+ => phosphatidylethanolamine dioctadecanoyl + CO2 in the cytosol. Phosphatidylserine decarboxylase (n-C18:0) (EC 4.1.1.65), encoded by HBJ87078.1.
- 0.00280616 Siroheme + 0.0311453 Phosphatidylglycerol dioctadecanoyl + 0.0250106 core oligosaccharide lipid A + 0.00280616 Ca2+ + 0.0311453 Stearoylcardiolipin (B. subtilis) + 0.00280616 Cl- + 0.00280616 Calomide + 0.00280616 Tetrahydrofolate + 0.00280616 Ubiquinone-8 + 0.00280616 Heme + 0.00280616 Fe2+ + 0.0250106 Peptidoglycan polymer (n subunits) + 0.00280616 Menaquinone 8 + 0.00280616 Riboflavin + 0.00280616 NAD + 40.1102 ATP + 0.219088 L-Glutamate + 0.0908319 UTP + 0.00280616 FMN + 0.00280616 Spermidine + 0.00280616 CoA + 0.0311453 phosphatidylethanolamine dioctadecanoyl + 0.00280616 Sulfate + 0.427934 L-Alanine + DNA replication + 0.00280616 Mn2+ + 0.00280616 Zn2+ + 0.211073 L-Threonine + 0.00280616 10-Formyltetrahydrofolate + 0.00280616 Pyridoxal phosphate + 0.00280616 BIOT + 0.00280616 ACP + 0.246697 L-Arginine + 0.00280616 S-Adenosyl-L-methionine + 0.0157642 TTP + Protein biosynthesis + 0.135407 GTP + 0.375389 L-Leucine + 0.00280616 GSH + 0.00280616 Co2+ + 0.00280616 Cu2+ + 0.200831 L-Aspartate + 0.184355 L-Proline + 0.0841036 CTP + 0.00280616 2-Demethylmenaquinone 8 + 0.241799 L-Isoleucine + 0.219088 L-Glutamine + 0.00280616 NADP + 0.00280616 5-Methyltetrahydrofolate + 0.50987 Glycine + 0.154519 L-Phenylalanine + RNA transcription + 0.00280616 Putrescine + 0.0162769 dCTP + 0.200831 L-Asparagine + 0.127801 L-Methionine + 0.00280616 UDP-N-acetylglucosamine + 0.0157642 dATP + 0.352233 L-Valine + 0.0250106 Bactoprenyl diphosphate + 0.120677 L-Tyrosine + 0.0472019 L-Tryptophan + 0.0162769 dGTP + 0.00280616 fe3 + 0.0761465 L-Cysteine + 0.00280616 TPP + 0.0792636 L-Histidine + 35.5403 H2O + 0.00280616 FAD + 0.179456 L-Serine + 0.00280616 K+ + 0.285438 L-Lysine + 0.00280616 Mg => Biomass + 0.00280616 Dimethylbenzimidazole + 0.00280616 apo-ACP + 40 ADP + 40 H+ + 0.4846 PPi + 39.9972 Phosphate + 0.0250106 Peptidoglycan polymer (n-1 subunits) + 0.00280616 Cobinamide in the cytosol. biomass, no gene assigned.
- Peptidoglycan polymer (n-1 subunits) + Undecaprenyl-diphospho-N-acetylmuramoyl--N-acetylglucosamine-L-ala-D-glu-meso-2-6-diaminopimeloyl-D-ala-D-ala <=> Bactoprenyl diphosphate + Peptidoglycan polymer (n subunits) in the cytosol. Peptidoglycan subunit synthesis, encoded by HBJ87963.1 or HBJ84433.1 or HBJ82546.1 or HBJ86041.1.
- Glycerol-3-phosphate + CDP-1,2-dioctadecanoylglycerol <=> Phosphatidylglycerophosphate dioctadecanoyl + CMP in the cytosol. Phosphatidylglycerol synthase (n-C18:0) (EC 2.7.8.5), encoded by HBJ87061.1 or HBJ87592.1 or HBJ87827.1 or HBJ84442.1.
- H2O + Phosphatidylglycerophosphate dioctadecanoyl => Phosphate + H+ + Phosphatidylglycerol dioctadecanoyl in the cytosol. phosphatidylglycerol phosphate phosphatase (n-C18:0) (EC 3.1.3.27), no gene assigned.
- 2 Phosphatidylglycerol dioctadecanoyl => Glycerol + Stearoylcardiolipin (B. subtilis) in the cytosol. stearoyl-cardiolipin synthase, no gene assigned.
- hexadecenoate + ATP + ACP => Hexadecenoyl-ACP + PPi + AMP + 2 H+ in the cytosol. acyl-[acyl-carrier-protein] synthetase  (n-C16:1) (EC 6.2.1.20), encoded by HBJ86730.1.
- 1-hexadec-9-enoyl-sn-glycerol 3-phosphate + H+ + Hexadecenoyl-ACP => ACP + 1,2-dihexadec-9-enoyl-sn-glycerol 3-phosphate in the cytosol. 1-hexadec-7-enoyl-sn-glycerol 3-phosphate O-acyltransferase (n-C16:1) (EC 2.3.1.51), encoded by HBJ87825.1.
- ddca + ATP + ACP => PPi + AMP + H+ + Dodecanoyl-ACP in the cytosol. laurate-[acyl-carrier-protein] ligase (EC 6.2.1.20), encoded by HBJ86730.1.
- Dodecanoyl-ACP + 1-dodecanoyl-sn-glycerol 3-phosphate + H+ => 1,2-didodecanoyl-sn-glycerol 3-phosphate + ACP in the cytosol. 1-tetradecanoyl-sn-glycerol 3-phosphate O-acyltransferase (n-C12:0) (EC 2.3.1.51), encoded by HBJ87825.1.
- tetradecenoate + ATP + ACP => PPi + AMP + 2 H+ + Tetradecenoyl-ACP in the cytosol. acyl-[acyl-carrier-protein] synthetase  (n-C14:1) (EC 6.2.1.20), encoded by HBJ86730.1.
- Tetradecenoyl-ACP + 1-tetradec-7-enoyl-sn-glycerol 3-phosphate + H+ => ACP + 1,2-ditetradec-7-enoyl-sn-glycerol 3-phosphate in the cytosol. 1-tetradec-7-enoyl-sn-glycerol 3-phosphate O-acyltransferase (n-C14:1) (EC 2.3.1.51), encoded by HBJ87825.1.
- CTP + 1,2-ditetradec-7-enoyl-sn-glycerol 3-phosphate => CDP-1,2-ditetradec-7-enoylglycerol + PPi + H+ in the cytosol. CDP-diacylglycerol synthetase (n-C14:1) (EC 2.7.7.41), encoded by HBJ84215.1 or HBJ87826.1 or HBJ82775.1.
- Glycerol-3-phosphate + CDP-1,2-ditetradec-7-enoylglycerol <=> Phosphatidylglycerophosphate ditetradec-7-enoyl + CMP in the cytosol. Phosphatidylglycerol synthase (n-C14:1) (EC 2.7.8.5), encoded by HBJ87061.1 or HBJ87592.1 or HBJ87827.1 or HBJ84442.1.
- L-Serine + CDP-1,2-ditetradec-7-enoylglycerol => CMP + 2 H+ + phosphatidylserine ditetradec-7-enoyl in the cytosol. Phosphatidylserine syntase (n-C14:1) (EC 2.7.8.8), encoded by HBJ86643.1.
- phosphatidylserine ditetradec-7-enoyl + 2 H+ => phosphatidylethanolamine ditetradec-7-enoyl + CO2 in the cytosol. Phosphatidylserine decarboxylase (n-C14:1) (EC 4.1.1.65), encoded by HBJ87078.1.
- 2 H+ + Glycerol-3-phosphate + Tetradecenoyl-ACP => ACP + 1-tetradec-7-enoyl-sn-glycerol 3-phosphate in the cytosol. glycerol-3-phosphate acyltransferase (C14:1) (EC 2.3.1.15), encoded by HBJ86730.1.
- CTP + 1,2-didodecanoyl-sn-glycerol 3-phosphate => CDP-1,2-didodecanoylglycerol + PPi + H+ in the cytosol. CDP-diacylglycerol synthetase (n-C12:0) (EC 2.7.7.41), encoded by HBJ84215.1 or HBJ87826.1 or HBJ82775.1.
- L-Serine + CDP-1,2-didodecanoylglycerol => CMP + 2 H+ + phosphatidylserine didodecanoyl in the cytosol. Phosphatidylserine syntase (n-C12:0) (EC 2.7.8.8), encoded by HBJ86643.1.
- phosphatidylserine didodecanoyl + 2 H+ => phosphatidylethanolamine didodecanoyl + CO2 in the cytosol. Phosphatidylserine decarboxylase (n-C12:0) (EC 4.1.1.65), encoded by HBJ87078.1.
- Glycerol-3-phosphate + CDP-1,2-didodecanoylglycerol <=> Phosphatidylglycerophosphate didodecanoyl + CMP in the cytosol. Phosphatidylglycerol synthase (n-C12:0) (EC 2.7.8.5), encoded by HBJ87061.1 or HBJ87592.1 or HBJ87827.1 or HBJ84442.1.
- Glycerol-3-phosphate + Dodecanoyl-ACP => ACP + 1-dodecanoyl-sn-glycerol 3-phosphate in the cytosol. glycerol-3-phosphate acyltransferase (C12:0) (EC 2.3.1.15), encoded by HBJ86730.1.
- 1,2-dihexadec-9-enoyl-sn-glycerol 3-phosphate + CTP => PPi + H+ + CDP-1,2-dihexadec-9-enoylglycerol in the cytosol. CDP-diacylglycerol synthetase (n-C16:1) (EC 2.7.7.41), encoded by HBJ84215.1 or HBJ87826.1 or HBJ82775.1.
- CDP-1,2-dihexadec-9-enoylglycerol + L-Serine => phosphatidylserine dihexadec-9-enoyl + CMP + 2 H+ in the cytosol. Phosphatidylserine syntase (n-C16:1) (EC 2.7.8.8), encoded by HBJ86643.1.
- 2 H+ + phosphatidylserine dihexadec-9-enoyl => phosphatidylethanolamine dihexadec-9enoyl + CO2 in the cytosol. Phosphatidylserine decarboxylase (n-C16:1) (EC 4.1.1.65), encoded by HBJ87078.1.
- Glycerol-3-phosphate + CDP-1,2-dihexadec-9-enoylglycerol <=> Phosphatidylglycerophosphate dihexadec-9-enoyl + CMP in the cytosol. Phosphatidylglycerol synthase (n-C16:1) (EC 2.7.8.5), encoded by HBJ87061.1 or HBJ87592.1 or HBJ87827.1 or HBJ84442.1.
- => DNA replication in the cytosol. DNA replication, encoded by HBJ83101.1 or (HBJ83930.1 and HBJ87081.1 and HBJ82340.1 and (HBJ85875.1 or HBJ87043.1) and HBJ88174.1 and HBJ85820.1 and (HBJ86381.1 or HBJ83196.1) and HBJ84623.1 and (HBJ85818.1 or HBJ84766.1) and HBJ83050.1 and (HBJ86632.1 or HBJ83823.1) and (HBJ84229.1 or HBJ86212.1) and HBJ86669.1) or HBJ83231.1 or HBJ86426.1.
- gly-asp-L + H2O <=> Glycine + L-Aspartate in the cytosol. aminopeptidase (EC 3.4.13.18), encoded by HBJ85369.1 or HBJ84026.1 or HBJ84026.1.
- Gly-Phe + H2O <=> L-Phenylalanine + Glycine in the cytosol. Gly-Phe aminopeptidase (EC 3.4.11.2), encoded by HBJ85369.1 or HBJ84026.1 or HBJ84026.1.
- H2O + L-alanylglycine <=> L-Alanine + Glycine in the cytosol. aminopeptidase (EC 3.4.13.18), encoded by HBJ85369.1 or HBJ84026.1 or HBJ84026.1.
- Gly-Tyr + H2O <=> L-Tyrosine + Glycine in the cytosol. Gly-Try aminopeptidase (EC 3.4.11.2), encoded by HBJ85369.1 or HBJ84026.1 or HBJ84026.1.
- Gly-Gln + H2O <=> Glycine + L-Glutamine in the cytosol. aminopeptidase (EC 3.4.13.18), encoded by HBJ85369.1 or HBJ84026.1 or HBJ84026.1.
- Gly-Cys + H2O <=> Glycine + L-Cysteine in the cytosol. Gly-Cys aminopeptidase (EC 3.4.11.2), encoded by HBJ85369.1 or HBJ84026.1 or HBJ84026.1.
- gly-glu-L + H2O <=> L-Glutamate + Glycine in the cytosol. methionyl aminopeptidase, encoded by HBJ85369.1 or HBJ84026.1 or HBJ84026.1.
- 10-Formyltetrahydrofolate + ATP + L-Glutamate => 10-Formyl-THF-L-glutamate + ADP + Phosphate + H+ in the cytosol. 10-Formyltetrahydrofolate:L-glutamate ligase (ADP-forming) (EC 6.3.2.12, 6.3.2.17), encoded by HBJ84443.1 and HBJ84443.1.
- H2O + ala-L-glu-L <=> L-Glutamate + L-Alanine in the cytosol. methionyl aminopeptidase, encoded by HBJ85369.1 or HBJ84026.1 or HBJ84026.1.
- L-Glutamate + H+ + L-3-Cyanoalanine => gamma-Glutamyl-3-aminopropiononitrile + H2O + CO2 in the cytosol. gamma-glutamyltranspeptidase family protein (EC 2.3.2.2), encoded by HBJ86401.1.
- H2O + ala-L-Thr-L <=> L-Threonine + L-Alanine in the cytosol. methionyl aminopeptidase, encoded by HBJ85369.1 or HBJ84026.1 or HBJ84026.1.
- Ala-Gln + H2O <=> L-Alanine + L-Glutamine in the cytosol. aminopeptidase (EC 3.4.13.18), encoded by HBJ85369.1 or HBJ84026.1 or HBJ84026.1.
- H2O + ala-L-asp-L <=> L-Alanine + L-Aspartate in the cytosol. aminopeptidase (EC 3.4.13.18), encoded by HBJ85369.1 or HBJ84026.1 or HBJ84026.1.
- Ala-His + H2O <=> L-Alanine + L-Histidine in the cytosol. aminopeptidase (EC 3.4.13.18), encoded by HBJ85369.1 or HBJ84026.1 or HBJ84026.1.
- met-L-ala-L + H2O + H+ <=> L-Alanine + L-Methionine in the cytosol. methionyl aminopeptidase, encoded by HBJ85369.1 or HBJ84026.1 or HBJ84026.1.
- ATP + L-Alanine + UDP-MurNAc => H2O + ADP + Phosphate + UDP-N-acetylmuramoyl-L-alanine in the cytosol. UDP-N-acetylmuramate-alanine ligase, no gene assigned.
- H2O + Gly-Met <=> Glycine + L-Methionine in the cytosol. aminopeptidase (EC 3.4.13.18), encoded by HBJ85369.1 or HBJ84026.1 or HBJ84026.1.
- Gly-Leu + H2O <=> Glycine + L-Leucine in the cytosol. Gly-Leu aminopeptidase (EC 3.4.11.2), encoded by HBJ85369.1 or HBJ84026.1 or HBJ84026.1.
- H2O + gly-asn-L <=> Glycine + L-Asparagine in the cytosol. methionyl aminopeptidase, encoded by HBJ85369.1 or HBJ84026.1 or HBJ84026.1.
- Cystathionine + Succinate + H+ <=> L-Cysteine + O-Succinyl-L-homoserine in the cytosol. O-Succinyl-L-homoserine succinate-lyase (adding cysteine) (EC 2.5.1.48), encoded by HBJ83225.1.
- GTP + Sulfate + H2O + ATP => GDP + APS + Phosphate + PPi + H+ in the cytosol. Sulfate adenyltransferase, encoded by HBJ86540.1 and HBJ86541.1.
- APS + trdrd => AMP + H+ + Sulfite + trdox in the cytosol. AMP,sulfite:thioredoxin-disulfide oxidoreductase(adenosine-5'-phosphosulfate-forming) (EC 1.8.4.10), encoded by HBJ86543.1.
- S + Sulfite => H2S2O3 in the cytosol. rxn00625, no gene assigned.
- H2S2O3 + trdrd + O-Acetyl-L-serine => Sulfite + trdox + Acetate + H+ + L-Cysteine in the cytosol. O3-acetyl-L-serine:thiosulfate 2-amino-2-carboxyethyltransferase (reducing, L-cysteine-forming) (EC 2.5.1.47, 2.5.1.49), encoded by HBJ86783.1.
- Peptide-L-methionine + H2O + trdox <=> Peptide-L-methionine (R)-S-oxide + trdrd in the cytosol. peptide-methionine:thioredoxin-disulfide S-oxidoreductase (EC 1.8.4.12), encoded by HBJ84247.1.
- H2O2 + trdrd => 2 H2O + trdox in the cytosol. hydrogen peroxide reductase (thioredoxin) (EC 1.11.1.-), encoded by HBJ84362.1 or HBJ83420.1.
- Succinylbenzoyl-CoA => CoA + 1-4-Dihydroxy-2-naphthoate in the cytosol. O-Succinylbenzoyl-CoA 1,4-dihydroxy-2-naphthoate-lyase (EC 4.1.3.36), encoded by HBJ84054.1.
- 1-tetradecanoyl-sn-glycerol 3-phosphate + H+ + Myristoyl-ACP => 1,2-ditetradecanoyl-sn-glycerol 3-phosphate + ACP in the cytosol. 1-tetradecanoyl-sn-glycerol 3-phosphate O-acyltransferase (n-C14:0) (EC 2.3.1.51), encoded by HBJ86626.1 or HBJ86483.1 or HBJ87825.1.
- S-Adenosyl-L-methionine + Tetrahydropteroyltri-L-glutamate => S-Adenosyl-homocysteine + 5-Methyltetrahydropteroyltri-L-glutamate + H+ in the cytosol. Methyltransferase (EC 2.1.1.-), encoded by HBJ82433.1 or HBJ86519.1 or HBJ87590.1.
- 1,2-Diacyl-sn-glycerol ditetradec-7-enoyl + ATP => 1,2-ditetradec-7-enoyl-sn-glycerol 3-phosphate + ADP in the cytosol. diacylglycerol kinase (n-C14:1) (EC 2.7.1.107), encoded by HBJ86020.1.
- 1,2-Dianteisoheptadecanoyl-sn-glycerol + ATP <=> 1,2-dianteisoheptadecanoyl-sn-glycerol 3-phosphate + ADP in the cytosol. anteisoheptadecanoyl-Diacylglycerol kinase (EC 2.7.1.107), encoded by HBJ86020.1.
- CTP + 1,2-dianteisoheptadecanoyl-sn-glycerol 3-phosphate => PPi + H+ + CDP-1,2-dianteisoheptadecanoylglycerol in the cytosol. anteisoheptadecanoyl-phosphatidate cytidylyltransferase (EC 2.7.7.41), encoded by HBJ84215.1 or HBJ87826.1 or HBJ82775.1.
- CDP-1,2-dianteisoheptadecanoylglycerol + L-Serine => Dianteisoheptadecanoylphosphatidylserine + CMP + 2 H+ in the cytosol. anteisoheptadecanoyl-CDPdiacylglycerol-serine O-phosphatidyltransferase (EC 2.7.8.8), encoded by HBJ86643.1.
- 2 H+ + Dianteisoheptadecanoylphosphatidylserine => Dianteisoheptadecanoylphosphatidylethanolamine + CO2 in the cytosol. anteisoheptadecanoyl-phosphatidylserine decarboxylase (EC 4.1.1.65), encoded by HBJ87078.1.
- Glycerol-3-phosphate + CDP-1,2-dianteisoheptadecanoylglycerol <=> Dianteisoheptadecanoylphosphatidylglycerophosphate + CMP in the cytosol. anteisoheptadecanoyl-CDPdiacylglycerol:sn-glycerol-3-phosphate 3-phosphatidyltransferase (EC 2.7.8.5), encoded by HBJ87061.1 or HBJ87592.1 or HBJ87827.1 or HBJ84442.1.
- 5-methyl-3-hydroxy-hexanoyl-ACP <=> 5-methyl-trans-hex-2-enoyl-ACP + H2O in the cytosol. 5-methyl-3-hydroxy-hexanoyl-ACP hydro-lyase (EC 4.2.1.0), encoded by HBJ84302.1 or HBJ86437.1.
- Glycerophosphoglycerol + H2O => Glycerol + H+ + Glycerol-3-phosphate in the cytosol. Glycerophosphodiester phosphodiesterase (Glycerophosphoglycerol) (EC 3.1.4.46), encoded by HBJ86565.1.
- Glycerol-3-phosphate + CDP-1,2-diisopentadecanoylglycerol <=> Diisopentadecanoylphosphatidylglycerophosphate + CMP in the cytosol. isopentadecanoyl-CDPdiacylglycerol:sn-glycerol-3-phosphate 3-phosphatidyltransferase (EC 2.7.8.5), encoded by HBJ87061.1 or HBJ87592.1 or HBJ87827.1 or HBJ84442.1.
- Glycerol-3-phosphate + CDP-1,2-dianteisopentadecanoylglycerol <=> Dianteisopentadecanoylphosphatidylglycerophosphate + CMP in the cytosol. anteisopentadecanoyl-CDPdiacylglycerol:sn-glycerol-3-phosphate 3-phosphatidyltransferase (EC 2.7.8.5), encoded by HBJ87061.1 or HBJ87592.1 or HBJ87827.1 or HBJ84442.1.
- CDP-1,2-dihexadecanoylglycerol + Glycerol-3-phosphate <=> Phosphatidylglycerophosphate dihexadecanoyl + CMP in the cytosol. Phosphatidylglycerol synthase (n-C16:0) (EC 2.7.8.5), encoded by HBJ87061.1 or HBJ87592.1 or HBJ87827.1 or HBJ84442.1.
- CDP-1,2-dioctadec-11-enoylglycerol + Glycerol-3-phosphate <=> Phosphatidylglycerophosphate dioctadec-11-enoyl + CMP in the cytosol. Phosphatidylglycerol synthase (n-C18:1) (EC 2.7.8.5), encoded by HBJ87061.1 or HBJ87592.1 or HBJ87827.1 or HBJ84442.1.
- Glycerophosphoserine + H2O <=> L-Serine + H+ + Glycerol-3-phosphate in the cytosol. Glycerophosphodiester phosphodiesterase (Glycerophosphoserine) (EC 3.1.4.46), encoded by HBJ86565.1.
- CDP-1,2-diisotetradecanoylglycerol + L-Serine => Diisotetradecanoylphosphatidylserine + CMP + 2 H+ in the cytosol. isotetradecanoyl-CDPdiacylglycerol-serine O-phosphatidyltransferase (EC 2.7.8.8), encoded by HBJ86643.1.
- 2 H+ + Diisotetradecanoylphosphatidylserine => Diisotetradecanoylphosphatidylethanolamine + CO2 in the cytosol. isotetradecanoyl-phosphatidylserine decarboxylase (EC 4.1.1.65), encoded by HBJ87078.1.
- CDP-1,2-dianteisopentadecanoylglycerol + L-Serine => Dianteisopentadecanoylphosphatidylserine + CMP + 2 H+ in the cytosol. anteisopentadecanoyl-CDPdiacylglycerol-serine O-phosphatidyltransferase (EC 2.7.8.8), encoded by HBJ86643.1.
- 2 H+ + Dianteisopentadecanoylphosphatidylserine => Dianteisopentadecanoylphosphatidylethanolamine + CO2 in the cytosol. anteisopentadecanoyl-phosphatidylserine decarboxylase (EC 4.1.1.65), encoded by HBJ87078.1.
- L-Serine + CDP-1,2-diisopentadecanoylglycerol => CMP + 2 H+ + Diisopentadecanoylphosphatidylserine in the cytosol. isopentadecanoyl-CDPdiacylglycerol-serine O-phosphatidyltransferase (EC 2.7.8.8), encoded by HBJ86643.1.
- Diisopentadecanoylphosphatidylserine + 2 H+ => Diisopentadecanoylphosphatidylethanolamine + CO2 in the cytosol. isopentadecanoyl-phosphatidylserine decarboxylase (EC 4.1.1.65), encoded by HBJ87078.1.
- CDP-1,2-diisoheptadecanoylglycerol + L-Serine => Diisoheptadecanoylphosphatidylserine + CMP + 2 H+ in the cytosol. isoheptadecanoyl-CDPdiacylglycerol-serine O-phosphatidyltransferase (EC 2.7.8.8), encoded by HBJ86643.1.
- 2 H+ + Diisoheptadecanoylphosphatidylserine => Diisoheptadecanoylphosphatidylethanolamine + CO2 in the cytosol. isoheptadecanoyl-phosphatidylserine decarboxylase (EC 4.1.1.65), encoded by HBJ87078.1.
- L-Serine + CDP-1,2-dioctadec-11-enoylglycerol => phosphatidylserine dioctadec-11-enoyl + CMP + 2 H+ in the cytosol. Phosphatidylserine syntase (n-C18:1) (EC 2.7.8.8), encoded by HBJ86643.1.
- 2 H+ + phosphatidylserine dioctadec-11-enoyl => phosphatidylethanolamine dioctadec-11-enoyl + CO2 in the cytosol. Phosphatidylserine decarboxylase (n-C18:1) (EC 4.1.1.65), encoded by HBJ87078.1.
- L-Serine + CDP-1,2-dihexadecanoylglycerol => CMP + 2 H+ + phosphatidylserine dihexadecanoyl in the cytosol. Phosphatidylserine syntase (n-C16:0) (EC 2.7.8.8), encoded by HBJ86643.1.
- phosphatidylserine dihexadecanoyl + 2 H+ => CO2 + phosphatidylethanolamine dihexadecanoyl in the cytosol. Phosphatidylserine decarboxylase (n-C16:0) (EC 4.1.1.65), encoded by HBJ87078.1.
- applipoprotein + phosphatidylethanolamine dihexadecanoyl <=> Lipoprotein + 2-Acyl-sn-glycero-3-phosphoethanolamine (n-C16:0) + H+ in the cytosol. apolipoprotein N-acyltransferase (phosphatidylethanolamine, periplasm), encoded by HBJ83215.1.
- Phosphatidylglycerol dihexadecanoyl + applipoprotein <=> 2-Acyl-sn-glycero-3-phosphoglycerol hexadecanoyl + H+ + Lipoprotein in the cytosol. apolipoprotein N-acyltransferase (phosphatidylglycerol, periplasm), encoded by HBJ83215.1.
- Glycerol-3-phosphate + CDP-1,2-diisoheptadecanoylglycerol <=> Diisoheptadecanoylphosphatidylglycerophosphate + CMP in the cytosol. isoheptadecanoyl-CDPdiacylglycerol:sn-glycerol-3-phosphate 3-phosphatidyltransferase (EC 2.7.8.5), encoded by HBJ87061.1 or HBJ87592.1 or HBJ87827.1 or HBJ84442.1.
- 2 H+ + Glycerol-3-phosphate + Palmitoyl-ACP => ACP + 1-hexadecanoyl-sn-glycerol 3-phosphate in the cytosol. glycerol-3-phosphate acyltransferase (C16:0) (EC 2.3.1.15), encoded by HBJ86730.1.
- Palmitoyl-ACP + 1-hexadecanoyl-sn-glycerol 3-phosphate + H+ => ACP + 1,2-dihexadecanoyl-sn-glycerol 3-phosphate in the cytosol. 1-hexadecanoyl-sn-glycerol 3-phosphate O-acyltransferase (n-C16:0) (EC 2.3.1.51), encoded by HBJ87825.1.
- CTP + 1,2-dihexadecanoyl-sn-glycerol 3-phosphate => PPi + H+ + CDP-1,2-dihexadecanoylglycerol in the cytosol. CDP-diacylglycerol synthetase (n-C16:0) (EC 2.7.7.41), encoded by HBJ84215.1 or HBJ87826.1 or HBJ82775.1.
- Palmitoyl-CoA + 1-hexadecanoyl-sn-glycerol 3-phosphate => CoA + 1,2-dihexadecanoyl-sn-glycerol 3-phosphate in the cytosol. palmitoyl-1-acylglycerol-3-phosphate O-acyltransferase (EC 2.3.1.51), encoded by HBJ87825.1.
- Glycerol-3-phosphate + CDP-1,2-diisotetradecanoylglycerol <=> Diisotetradecanoylphosphatidylglycerophosphate + CMP in the cytosol. isotetradecanoyl-CDPdiacylglycerol:sn-glycerol-3-phosphate 3-phosphatidyltransferase (EC 2.7.8.5), encoded by HBJ87061.1 or HBJ87592.1 or HBJ87827.1 or HBJ84442.1.
- Menaquinone 8 + NADH + H+ => Menaquinol 8 + NAD in the cytosol. NADH dehydrogenase (menaquinone-8 & 0 protons) (EC 1.6.5.3), encoded by HBJ86873.1 or HBJ83600.1 or HBJ86494.1.
- 7-methyl-3-hydroxy-octanoyl-ACP <=> 7-methyl-trans-oct-2-enoyl-ACP + H2O in the cytosol. 7-methyl-3-hydroxy-octanoyl-ACP hydro-lyase (EC 4.2.1.0), encoded by HBJ84302.1 or HBJ86437.1.
- Selenomethionine + H2O + ATP => Se-Adenosylselenomethionine + Phosphate + PPi + H+ in the cytosol. ATP:L-selenomethione S-adenosyltransferase (EC 2.5.1.6), encoded by HBJ83097.1.
- TTP + NAD => dTDP + NADP + H+ in the cytosol. NAD kinase (dTTP) (EC 2.7.1.23), encoded by HBJ86936.1.
- Palmitoyllipoteichoic acid (n=24), linked, unsubstituted + 24 UDP-N-acetylglucosamine <=> Palmitoyllipoteichoic acid (n=24), linked, N-acetyl-D-glucosamine + 24 UDP in the cytosol. palmitoyl-lipoteichoic acid synthesis (n=24), linked, N-acetylglucosamine substituted (EC 2.7.8.-), encoded by HBJ85452.1.
- gly-pro-L + H2O => L-Proline + Glycine in the cytosol. methionyl aminopeptidase, encoded by HBJ85369.1 or HBJ84026.1 or HBJ84026.1.
- L-Proline + Ubiquinone-8 => H+ + 1-Pyrroline-5-carboxylate + Ubiquinol-8 in the cytosol. proline oxidase (EC 1.5.1.2), encoded by HBJ85977.1 or HBJ85978.1 or HBJ85979.1.
- fa4 + ATP + CoA => fa4coa + PPi + AMP in the cytosol. FACOAL150(anteiso) (EC 6.2.1.3), encoded by HBJ84811.1 or HBJ86395.1.
- 1-anteisopentadecanoyl-sn-glycerol 3-phosphate + fa4coa => CoA + H+ + 1,2-dianteisopentadecanoyl-sn-glycerol 3-phosphate in the cytosol. anteisopentadecanoyl-1-acylglycerol-3-phosphate O-acyltransferase (EC 2.3.1.51), encoded by HBJ87825.1.